One subsystem of Path2Models BMID000000141675, a genome-scale metabolic model of Streptomyces sp. SirexAA-E: 3 reactions and 2 genes.
The model assigns no subsystems; reactions are grouped by the KEGG pathway of their KEGG reaction, so a group may be only a fragment of its pathway. Arrows are two-way because the pipeline did not curate directions.

1. D-glycero-beta-D-manno-heptose-7-phosphate aldose-ketose-isomerase, EC 5.3.1.28
   sedoheptulose 7-phosphate(2-) ⇌ D-glycero-beta-D-manno-heptose 7-phosphate  (intracellular)
   Genes: SACTE_6038
   KEGG R05645

2. R05146, EC 2.3.1.-
   (KDO)2-(lauroyl)-lipid IVA + holo-[acyl-carrier protein] ⇌ a dodecanoyl-[acp] + (KDO)2-lipid IVA  (intracellular)
   Genes: SACTE_0929
   KEGG R05146

3. D-glycero-alpha-D-manno-heptose 7-phosphate aldose-ketose-isomerase, EC 5.3.1.28
   sedoheptulose 7-phosphate(2-) ⇌ D-glycero-alpha-D-manno-heptose 7-phosphate  (intracellular)
   Genes: SACTE_6038
   KEGG R09769

Subsystem: Lipopolysaccharide biosynthesis